One subsystem of 868 (emmaatlls/git_repository_emma), a genome-scale metabolic model of an organism or community that the file does not name: 3 reactions and 2 genes.
The model file names no subsystems; reactions are grouped by the subsystem or pathway that their identifiers have in BiGG, VMH, KEGG or MetaCyc, so a group may be only a fragment of its pathway.

1. Branched-chain-amino-acid transaminase
   (S)-3-Methyl-2-oxopentanoate + L-Glutamate <-> 2-Oxoglutarate + L-Isoleucine  (cytosol)
   Genes: NCJNGA_00875

2. D-alanine transaminase, EC 2.6.1.21
   2-Oxoglutarate + D-Alanine <-> D-Glutamate + Pyruvate  (cytosol)
   Genes: NCJNGA_00028
   Rhea 15869, 15870; KEGG R01148; MetaNetX MNXR95696

3. OIVD2E
   (S)-3-Methyl-2-oxopentanoate + CoA + 4 H+ + NAD+ -> CO2 + 2-methylbutanoyl-CoA + NADH  (cytosol)

Genes: NCJNGA_00028, NCJNGA_00875

Subsystem: Stickland Reaction